Carotenoid biosynthesis in Staphylococcus aureus subsp. aureus T0131
Subsystem of Path2Models BMID000000142623, a genome-scale metabolic model of Staphylococcus aureus subsp. aureus T0131. It holds 7 reactions and 4 genes.
The model assigns no subsystems; reactions are grouped by the KEGG pathway of their KEGG reaction, so a group may be only a fragment of its pathway. Arrows are two-way because the pipeline did not curate directions.

1. 4,4'-diaponeurosporene,AH2:oxygen 4-oxidoreductase, EC 1.14.99.44
   4 H2O + 4,4'-diaponeurosporenoate + 3 an oxidized electron acceptor <=> all-trans-4,4'-diaponeurosporene + 3 AH2 + 3 dioxygen  (intracellular)
   Genes: SAT0131_02775
   KEGG R07654

2. 4,4'-diapophytoene:FAD oxidoreductase, EC 1.3.8.2
   15-cis-4,4'-diapophytoene + 3 FAD <=> all-trans-4,4'-diaponeurosporene + 3 FADH2  (intracellular)
   Genes: SAT0131_02772
   KEGG R07653

3. 4,4'-diapophytoene:FAD oxidoreductase, EC 1.3.8.-, 1.3.8.2
   H(+) + all-trans-4,4'-diapolycopene + FADH2 <=> H(+) + all-trans-4,4'-diaponeurosporene + FAD  (intracellular)
   Genes: SAT0131_02772
   KEGG R09746

4. 4,4'-diapolycopene,AH2:oxygen oxidoreductase (4,4'-hydroxylating), EC 1.14.99.44
   6 H2O + 4,4'-diapolycopenedial + 4 an oxidized electron acceptor <=> all-trans-4,4'-diapolycopene + 4 AH2 + 4 dioxygen  (intracellular)
   Genes: SAT0131_02775
   KEGG R09671

5. 4,4'-diaponeurosporenoate glucosyltransferase, EC 2.4.1.-
   4,4'-diaponeurosporenoate <=> glucosyl-4,4'-diaponeurosporenoate  (intracellular)
   Genes: SAT0131_02774
   KEGG R07655

6. farnesyl-diphosphate:farnesyl-diphosphate farnesyltransferase, EC 2.5.1.-, 2.5.1.103, 2.5.1.21, 2.5.1.96
   2 Farnesyl diphosphate <=> diphosphate(3-) + presqualene diphosphate  (intracellular)
   Genes: SAT0131_02773
   KEGG R00702

7. presqualene-diphosphate diphosphate-lyase (15-cis-4,4'-diapophytoene-forming), EC 2.5.1.96
   diphosphate(3-) + 15-cis-4,4'-diapophytoene <=> presqualene diphosphate  (intracellular)
   Genes: SAT0131_02773
   KEGG R09793